15070 (SBRG/Pseudomonas_putida_GEMs): Sulfur metabolism
Organism: an organism or community that the file does not name
8 reactions and 9 genes.
The model file names no subsystems; reactions are grouped by the subsystem or pathway that their identifiers have in BiGG, VMH, KEGG or MetaCyc, so a group may be only a fragment of its pathway.

reaction | equation | compartment | EC | gene rule | PMID
APSR: adenosine 5 phosphosulfate reductase | Adenosine 5'-phosphosulfate + Reduced thioredoxin => AMP + 2 H+ + Sulfite + Oxidized thioredoxin | cytosol | 1.8.4.10 | (PP_2328 and PP_0510) or (PP_2328 and PP_5069) or (PP_2328 and PP_5215) | -
APSR2: adenosine 5 phosphosulfate reductase | Adenosine 5'-phosphosulfate + Glutaredoxin (reduced) => AMP + Glutaredoxin (oxidized) + 2 H+ + Sulfite | cytosol | - | (PP_2328 and PP_5054) or (PP_2328 and PP_2958) | -
FDMO5: FMNH2 dependent monooxygenase pentanesulfonate | Reduced FMN + O2 + Pentanesulfonate => FMN + H2O + H+ + Pentanal + Sulfite | cytosol | - | PP_0238 | -
FDMO7: FMNH2 dependent dimethylsulfone monooxygenase | Dimethyl sulfone + 2 Reduced FMN + 2 O2 => Formaldehyde + 2 FMN + 2 H2O + H+ + Methanesulfonate | cytosol | - | PP_2765 | -
MSULR: Metanesulfonate reductase NADPH2 | Methanethiol + 3 H2O + 3 Nicotinamide adenine dinucleotide phosphate <=> 4 H+ + Methanesulfonate + 3 Nicotinamide adenine dinucleotide phosphate - reduced | cytosol | 1.8.2.2 | - | -
FDMOtau: FMNH2 dependent monooxygenase | Reduced FMN + O2 + Taurine => Aminoacetaldehyde + FMN + H2O + H+ + Sulfite | cytosol | - | PP_0238 | -
ALDD31: Aminoacetaldehyde oxidation | Aminoacetaldehyde + H2O + Nicotinamide adenine dinucleotide => Glycine + 2 H+ + Nicotinamide adenine dinucleotide - reduced | cytosol | - | - | -
MSHS: Mycothiol synthase | Acetyl-CoA + Cys-1D-myo-inositol 2-deoxy-D-glucopyranoside => Coenzyme A + Mycothiol (reduced) | cytosol | - | 31800_01393 | -

Genes: PP_2328, PP_0510, PP_5069, PP_5215, PP_5054, PP_2958, PP_0238, PP_2765, 31800_01393